# Metabolic pathways - Thermus thermophilus SG0.5JP17-16 (part 5 of 7)
KEGG pathway tts01100
Organism: Thermus thermophilus SG0.5JP17-16 (Prokaryotes > Bacteria > Deinococcota > Thermus)
The steps and any description are KEGG's general ones. This genome's genes are matched to them by orthology.

## Galactofuranan biosynthesis, decaprenyl phosphate + UDP-GlcNAc (+ dTDP-Rha/UDP-Galf) => GL-5 (module M00888, partly present)
Step 5: Glycolipid 4 <=> Glycolipid 5. Reaction R12080. No gene is listed for this step.

## Serine biosynthesis, glycerate-3P => serine (module M00020, partly present)
Step 1: 3-Phospho-D-glycerate <=> 3-Phosphonooxypyruvate. 3-Phospho-D-glycerate + NAD+ <=> 3-Phosphonooxypyruvate + NADH + H+ (R01513, EC 1.1.1.95). Catalysed by D-3-phosphoglycerate dehydrogenase / 2-oxoglutarate reductase: Ththe16_0943.
Step 2: 3-Phosphonooxypyruvate <=> O-Phospho-L-serine. Reaction R04173. No gene is listed for this step.
Step 3: O-Phospho-L-serine <=> L-Serine. O-Phospho-L-serine + H2O <=> L-Serine + Orthophosphate (R00582, EC 3.1.3.3). Catalysed by phosphoserine phosphatase: Ththe16_0093.

## Propanoyl-CoA metabolism, propanoyl-CoA => succinyl-CoA (module M00741, partly present)
Step 1: Propanoyl-CoA <=> (S)-Methylmalonyl-CoA. Reaction R01859. No gene is listed for this step.
Step 2: (S)-Methylmalonyl-CoA <=> (R)-Methylmalonyl-CoA. (R)-Methylmalonyl-CoA <=> (S)-Methylmalonyl-CoA (R02765, EC 5.1.99.1). Catalysed by methylmalonyl-CoA/ethylmalonyl-CoA epimerase: Ththe16_0391.
Step 3: (R)-Methylmalonyl-CoA <=> Succinyl-CoA (R00833, EC 5.4.99.2). Catalysed by methylmalonyl-CoA mutase, N-terminal domain: Ththe16_1051, Ththe16_1261; methylmalonyl-CoA mutase, C-terminal domain: Ththe16_1050.

## Glycogen degradation, glycogen => glucose-6P (module M00855, partly present)
Step 1: Starch <=> D-Glucose 1-phosphate. Starch + Orthophosphate <=> Amylose + D-Glucose 1-phosphate (R02111, EC 2.4.1.1). Catalysed by glycogen phosphorylase: Ththe16_1186; 4-alpha-glucanotransferase: Ththe16_1275.
Step 2: D-Glucose 1-phosphate <=> D-Glucose 6-phosphate (R08639, EC 5.4.2.2). Catalysed by phosphoglucomutase: Ththe16_0024.

## dTDP-L-Rha biosynthesis, Glc-1P => dTDP-L-Rha (module M00793, partly present)
Step 1: D-Glucose 1-phosphate <=> dTDP-glucose. dTTP + D-Glucose 1-phosphate <=> Diphosphate + dTDP-glucose (R02328, EC 2.7.7.24). Catalysed by glucose-1-phosphate thymidylyltransferase: Ththe16_0167.
Step 2: dTDP-glucose <=> dTDP-4-oxo-6-deoxy-D-glucose. dTDP-glucose <=> dTDP-4-oxo-6-deoxy-D-glucose + H2O (R06513, EC 4.2.1.46). Catalysed by dTDP-glucose 4,6-dehydratase: Ththe16_0970.
Step 3: dTDP-4-oxo-6-deoxy-D-glucose <=> dTDP-4-dehydro-beta-L-rhamnose. Reaction R06514. No gene is listed for this step.
Step 4: dTDP-4-dehydro-beta-L-rhamnose <=> dTDP-L-rhamnose. Reaction R02777. No gene is listed for this step.

## Guanine ribonucleotide degradation, GMP => Urate (module M00959, partly present)
Step 1: GMP <=> Guanosine. GMP + H2O <=> Guanosine + Orthophosphate (R01227, EC 3.1.3.5). Catalysed by 5'/3'-nucleotidase: Ththe16_0019, Ththe16_2297; 5'-nucleotidase / UDP-sugar diphosphatase: Ththe16_1340.
Step 2: Guanosine <=> Guanine. Guanosine + Orthophosphate <=> Guanine + alpha-D-Ribose 1-phosphate (R02147, EC 2.4.2.1). Catalysed by purine-nucleoside phosphorylase: Ththe16_0564; purine-nucleoside phosphorylase: Ththe16_1446; purine-nucleoside/S-methyl-5'-thioadenosine phosphorylase / adenosine deaminase: Ththe16_0018.
Step 3: Guanine <=> Xanthine. Reaction R01676. No gene is listed for this step.
Step 4: Xanthine <=> Urate. Reaction R02103 or R02107. No gene is listed for this step.

## GDP-Man biosynthesis, Fru-6P => GDP-Man (module M01000, partly present)
Step 1: D-Fructose 6-phosphate <=> D-Mannose 6-phosphate. D-Mannose 6-phosphate <=> D-Fructose 6-phosphate (R00772, EC 5.3.1.8). Catalysed by mannose-6-phosphate isomerase: Ththe16_1356.
Step 2: D-Mannose 6-phosphate <=> D-Mannose 1-phosphate. Reaction R01818. No gene is listed for this step.
Step 3: D-Mannose 1-phosphate <=> GDP-mannose. GTP + D-Mannose 1-phosphate <=> Diphosphate + GDP-mannose (R00885, EC 2.7.7.13). Catalysed by mannose-1-phosphate guanylyltransferase: Ththe16_1766.

## Further reactions
  Catechol <=> 2-Hydroxymuconate semialdehyde. Catechol + Oxygen <=> 2-Hydroxymuconate semialdehyde (R00816, EC 1.13.11.2). Catalysed by catechol 2,3-dioxygenase: Ththe16_0806.
  4-Methylcatechol <=> 2-Hydroxy-5-methyl-cis,cis-muconic semialdehyde. 4-Methylcatechol + Oxygen <=> 2-Hydroxy-5-methyl-cis,cis-muconic semialdehyde (R05295, EC 1.13.11.2). Catalysed by catechol 2,3-dioxygenase: Ththe16_0806.
  3-Oxo-OPC8-CoA <=> OPC6-CoA. OPC6-CoA + Acetyl-CoA <=> CoA + 3-Oxo-OPC8-CoA (R07891, EC 2.3.1.16). Catalysed by acetyl-CoA acyltransferase: Ththe16_0691, Ththe16_0892.
  3-Oxo-OPC6-CoA <=> OPC4-CoA. OPC4-CoA + Acetyl-CoA <=> CoA + 3-Oxo-OPC6-CoA (R07895, EC 2.3.1.16). Catalysed by acetyl-CoA acyltransferase: Ththe16_0691, Ththe16_0892.
  3-Oxo-OPC4-CoA <=> (+)-7-Isojasmonic acid CoA. (+)-7-Isojasmonic acid CoA + Acetyl-CoA <=> CoA + 3-Oxo-OPC4-CoA (R07899, EC 2.3.1.16). Catalysed by acetyl-CoA acyltransferase: Ththe16_0691, Ththe16_0892.
  (R)-(Homo)2-citrate <=> cis-(Homo)2-aconitate. (R)-(Homo)2-citrate <=> cis-(Homo)2-aconitate + H2O (R10392, EC 4.2.1.114). Catalysed by methanogen homoaconitase large subunit: Ththe16_1911; methanogen homoaconitase small subunit: Ththe16_1910.
  cis-(Homo)2-aconitate <=> (-)-threo-Iso(homo)2-citrate. cis-(Homo)2-aconitate + H2O <=> (-)-threo-Iso(homo)2-citrate (R10393, EC 4.2.1.114). Catalysed by methanogen homoaconitase large subunit: Ththe16_1911; methanogen homoaconitase small subunit: Ththe16_1910.
  (R)-(Homo)2-citrate <=> (-)-threo-Iso(homo)2-citrate (R10391, EC 4.2.1.114). Catalysed by methanogen homoaconitase large subunit: Ththe16_1911; methanogen homoaconitase small subunit: Ththe16_1910.
  (R)-(Homo)3-citrate <=> cis-(Homo)3-aconitate. (R)-(Homo)3-citrate <=> cis-(Homo)3-aconitate + H2O (R10395, EC 4.2.1.114). Catalysed by methanogen homoaconitase large subunit: Ththe16_1911; methanogen homoaconitase small subunit: Ththe16_1910.
  cis-(Homo)3-aconitate <=> (-)-threo-Iso(homo)3-citrate. cis-(Homo)3-aconitate + H2O <=> (-)-threo-Iso(homo)3-citrate (R10396, EC 4.2.1.114). Catalysed by methanogen homoaconitase large subunit: Ththe16_1911; methanogen homoaconitase small subunit: Ththe16_1910.
  (R)-(Homo)3-citrate <=> (-)-threo-Iso(homo)3-citrate (R10394, EC 4.2.1.114). Catalysed by methanogen homoaconitase large subunit: Ththe16_1911; methanogen homoaconitase small subunit: Ththe16_1910.
  (R)-3-Hydroxybutanoyl-CoA <=> Crotonoyl-CoA. (R)-3-Hydroxybutanoyl-CoA <=> Crotonoyl-CoA + H2O (R03027, EC 4.2.1.55). Catalysed by 3-hydroxybutyryl-CoA dehydratase: Ththe16_0700.
  (2S)-Ethylmalonyl-CoA <=> (2R)-Ethylmalonyl-CoA (R09979, EC 5.1.99.1). Catalysed by methylmalonyl-CoA/ethylmalonyl-CoA epimerase: Ththe16_0391.
  2-Oxoglutarate <=> L-Glutamate. L-Glutamate + NADP+ + H2O <=> 2-Oxoglutarate + Ammonia + NADPH + H+ (R00248, EC 1.4.1.13, 1.4.1.3). Catalysed by glutamate dehydrogenase (NAD(P)+): Ththe16_1594, Ththe16_1595; glutamate synthase (NADPH) large chain: Ththe16_1480.
  D-Erythrose 4-phosphate + Glycerone phosphate <=> Sedoheptulose 1,7-bisphosphate. Sedoheptulose 1,7-bisphosphate <=> Glycerone phosphate + D-Erythrose 4-phosphate (R01829, EC 4.1.2.13). Catalysed by fructose-bisphosphate aldolase, class II: Ththe16_1790.
  L-Methionine <=> S-Adenosyl-L-methionine. Orthophosphate + Diphosphate + S-Adenosyl-L-methionine <=> ATP + L-Methionine + H2O (R00177, EC 2.5.1.6). Catalysed by S-adenosylmethionine synthetase: Ththe16_1662.
  5'-Methylthioadenosine <=> S-Methyl-5-thio-D-ribose 1-phosphate. 5'-Methylthioadenosine + Orthophosphate <=> Adenine + S-Methyl-5-thio-D-ribose 1-phosphate (R01402, EC 2.4.2.28). Catalysed by purine-nucleoside/S-methyl-5'-thioadenosine phosphorylase / adenosine deaminase: Ththe16_0018.
  S-Methyl-5-thio-D-ribose 1-phosphate <=> S-Methyl-5-thio-D-ribulose 1-phosphate (R04420, EC 5.3.1.23). Catalysed by methylthioribose-1-phosphate isomerase: Ththe16_1083.
  trans-Anhydromevalonate 5-phosphate <=> Isopentenyl phosphate. trans-Anhydromevalonate 5-phosphate <=> Isopentenyl phosphate + CO2 (R12895, EC 4.1.1.126). Catalysed by flavin prenyltransferase: Ththe16_1917.
  5-Oxopentanoate <=> Glutarate. 5-Oxopentanoate + NAD+ + H2O <=> Glutarate + NADH + H+ (R02401, EC 1.2.1.20). Catalysed by succinate-semialdehyde dehydrogenase / glutarate-semialdehyde dehydrogenase: Ththe16_1013.
  Glutaryl-CoA <=> Crotonoyl-CoA. Glutaryl-CoA + Electron-transferring flavoprotein <=> Crotonoyl-CoA + Reduced electron-transferring flavoprotein + CO2 (R02488, EC 1.3.8.6). Catalysed by glutaryl-CoA dehydrogenase: Ththe16_0794.
  (1R,6R)-6-Hydroxy-2-succinylcyclohexa-2,4-diene-1-carboxylate <=> 2-Succinylbenzoate. 2-Succinylbenzoate + H2O <=> (1R,6R)-6-Hydroxy-2-succinylcyclohexa-2,4-diene-1-carboxylate (R04031, EC 4.2.1.113). Catalysed by o-succinylbenzoate synthase: Ththe16_0876.
  1,4-Dihydroxy-2-naphthoyl-CoA <=> 1,4-Dihydroxy-2-naphthoate. 1,4-Dihydroxy-2-naphthoyl-CoA + H2O <=> 1,4-Dihydroxy-2-naphthoate + CoA (R07262, EC 3.1.2.28). Catalysed by 1,4-dihydroxy-2-naphthoyl-CoA hydrolase: Ththe16_1562.
  L-2-Aminoadipate <=> 2-Oxoadipate. L-2-Aminoadipate + 2-Oxoglutarate <=> 2-Oxoadipate + L-Glutamate (R01939, EC 2.6.1.39). Catalysed by 2-aminoadipate transaminase: Ththe16_0410.
  alpha-D-Glucose 6-phosphate <=> beta-D-Glucose 6-phosphate (R02739, EC 5.3.1.9). Catalysed by glucose-6-phosphate isomerase: Ththe16_0108.
  Glycolate + Oxygen <=> Glyoxylate + Hydrogen peroxide (R00475, EC 1.1.3.15). Catalysed by glycolate dehydrogenase FAD-linked subunit: Ththe16_0504, Ththe16_0802; glycolate dehydrogenase FAD-binding subunit: Ththe16_0503; glycolate dehydrogenase iron-sulfur subunit: Ththe16_0502.
  Glyoxylate + L-Glutamate <=> 2-Oxoglutarate + Glycine. Glycine + 2-Oxoglutarate <=> Glyoxylate + L-Glutamate (R00372, EC 2.6.1.44, 2.6.1.-). Catalysed by alanine-glyoxylate transaminase / serine-glyoxylate transaminase / serine-pyruvate transaminase: Ththe16_0216; 2-aminoadipate transaminase: Ththe16_0410.
  Glyoxylate <=> Glycine. L-Alanine + Glyoxylate <=> Pyruvate + Glycine (R00369, EC 2.6.1.44, 2.6.1.-). Catalysed by alanine-glyoxylate transaminase / serine-glyoxylate transaminase / serine-pyruvate transaminase: Ththe16_0216; 2-aminoadipate transaminase: Ththe16_0410.
  D-Ribulose 1-phosphate <=> Glycerone phosphate. D-Ribulose 1-phosphate <=> Glycerone phosphate + Glycolaldehyde (R12696, EC 4.1.2.17). Catalysed by L-fuculose-phosphate aldolase: Ththe16_1828.
  Demethylmenaquinol <=> Menaquinol. Demethylmenaquinol + S-Adenosyl-L-methionine <=> Menaquinol + S-Adenosyl-L-homocysteine (R09736, EC 2.1.1.163). Catalysed by demethylmenaquinone methyltransferase / 2-methoxy-6-polyprenyl-1,4-benzoquinol methylase: Ththe16_1867.
  4-Hydroxybenzoate + all-trans-Polyprenyl diphosphate <=> 4-Hydroxy-3-polyprenylbenzoate. all-trans-Polyprenyl diphosphate + 4-Hydroxybenzoate <=> 4-Hydroxy-3-polyprenylbenzoate + Diphosphate (R05000, EC 2.5.1.39). Catalysed by 4-hydroxybenzoate polyprenyltransferase: Ththe16_0612.
  4-Hydroxy-3-polyprenylbenzoate <=> 2-Polyprenylphenol. 2-Polyprenylphenol + CO2 <=> 4-Hydroxy-3-polyprenylbenzoate (R04985, EC 4.1.1.98). Catalysed by 4-hydroxy-3-polyprenylbenzoate decarboxylase: Ththe16_0374; flavin prenyltransferase: Ththe16_1917.
  2-Methoxy-6-all-trans-polyprenyl-1,4-benzoquinol <=> 5-Methoxy-2-methyl-3-(all-trans-polyprenyl)benzene-1,4-diol. S-Adenosyl-L-methionine + 2-Methoxy-6-all-trans-polyprenyl-1,4-benzoquinol <=> S-Adenosyl-L-homocysteine + 5-Methoxy-2-methyl-3-(all-trans-polyprenyl)benzene-1,4-diol (R09737, EC 2.1.1.201). Catalysed by demethylmenaquinone methyltransferase / 2-methoxy-6-polyprenyl-1,4-benzoquinol methylase: Ththe16_1867.
  UDP-glucose <=> UDP-glucuronate. UDP-glucose + H2O + 2 NAD+ <=> UDP-glucuronate + 2 NADH + 2 H+ (R00286, EC 1.1.1.22). Catalysed by UDPglucose 6-dehydrogenase: Ththe16_0969.
  trans-Cinnamate <=> cis-3-(3-Carboxyethenyl)-3,5-cyclohexadiene-1,2-diol. trans-Cinnamate + Oxygen + NADH + H+ <=> cis-3-(3-Carboxyethenyl)-3,5-cyclohexadiene-1,2-diol + NAD+ (R06783, EC 1.14.12.19). Catalysed by 3-phenylpropionate/trans-cinnamate dioxygenase ferredoxin component: Ththe16_1858.
  Oxaloacetate <=> L-Aspartate. L-Aspartate + 2-Oxoglutarate <=> Oxaloacetate + L-Glutamate (R00355, EC 2.6.1.1). Catalysed by aspartate aminotransferase: Ththe16_0341.
  Anthraniloyl-CoA <=> 2-Methylquinolin-4-ol. Anthraniloyl-CoA + 2 Malonyl-CoA <=> 2-Methylquinolin-4-ol + 3 CO2 + 3 CoA (R12049, EC 2.3.1.-). Catalysed by acyl carrier protein: Ththe16_0413.
  Indoleglycerol phosphate <=> Indole. Indoleglycerol phosphate <=> Indole + D-Glyceraldehyde 3-phosphate (R02340, EC 4.2.1.20). Catalysed by tryptophan synthase alpha chain: Ththe16_1104; tryptophan synthase beta chain: Ththe16_1105.
  Acetate <=> Acetyl-CoA. ATP + Acetate + CoA <=> AMP + Diphosphate + Acetyl-CoA (R00235, EC 6.2.1.1). Catalysed by acetyl-CoA synthetase: Ththe16_1263, Ththe16_1264, Ththe16_1297.
  5,10-Methylenetetrahydrofolate <=> 5-Methyltetrahydrofolate. 5-Methyltetrahydrofolate + NAD+ <=> 5,10-Methylenetetrahydrofolate + NADH + H+ (R07168, EC 1.5.1.54). Catalysed by methylenetetrahydrofolate reductase (NADH): Ththe16_0050.
  Cadaverine <=> 5-Aminopentanal. Cadaverine + 2-Oxoglutarate <=> 5-Aminopentanal + L-Glutamate (R12214, EC 2.6.1.82). Catalysed by putrescine aminotransferase: Ththe16_0912.
  Thiamin monophosphate <=> Thiamine. Thiamin monophosphate + H2O <=> Thiamine + Orthophosphate (R02135, EC 3.1.3.1). Catalysed by alkaline phosphatase: Ththe16_2302.
  Thiamine <=> Thiamin diphosphate. ATP + Thiamine <=> AMP + Thiamin diphosphate (R00619, EC 2.7.6.2). Catalysed by thiamine pyrophosphokinase: Ththe16_1436.
  S-Ribosyl-L-homocysteine <=> L-Homocysteine. S-Ribosyl-L-homocysteine <=> (S)-4,5-Dihydroxypentane-2,3-dione + L-Homocysteine (R01291, EC 4.4.1.21). Catalysed by S-ribosylhomocysteine lyase: Ththe16_1567.
  Ammonia <=> L-Glutamine. ATP + L-Glutamate + Ammonia <=> ADP + Orthophosphate + L-Glutamine (R00253, EC 6.3.1.2). Catalysed by glutamine synthetase: Ththe16_1341.
  (2R)-O-Phospho-3-sulfolactate <=> (2R)-3-Sulfolactate. (2R)-O-Phospho-3-sulfolactate + H2O <=> (2R)-3-Sulfolactate + Orthophosphate (R05789, EC 3.1.3.71). Catalysed by 2-phosphosulfolactate phosphatase: Ththe16_1449.
  (2R)-3-Sulfolactate <=> 3-Sulfopyruvate. (2R)-3-Sulfolactate + NAD+ <=> 3-Sulfopyruvate + NADH + H+ (R07136, EC 1.1.1.37). Catalysed by malate dehydrogenase: Ththe16_0535.
  L-Arginine <=> L-Ornithine + Urea. L-Arginine + H2O <=> L-Ornithine + Urea (R00551, EC 3.5.3.1). Catalysed by arginase: Ththe16_1515.
  D-Glyceraldehyde <=> D-Glycerate. D-Glyceraldehyde + H2O + Oxidized ferredoxin <=> D-Glycerate + H+ + Reduced ferredoxin (R08571, EC 1.2.7.5). Catalysed by aldehyde:ferredoxin oxidoreductase: Ththe16_0233, Ththe16_0380.
  Sedoheptulose 7-phosphate <=> D-glycero-beta-D-manno-Heptose 7-phosphate (R05645, EC 5.3.1.28). Catalysed by D-sedoheptulose 7-phosphate isomerase: Ththe16_2358.
  3-Oxopropanoate <=> Acetyl-CoA. 3-Oxopropanoate + CoA + NAD+ <=> Acetyl-CoA + CO2 + NADH + H+ (R00705, EC 1.2.1.18, 1.2.1.27). Catalysed by malonate-semialdehyde dehydrogenase (acetylating) / methylmalonate-semialdehyde dehydrogenase: Ththe16_2056, Ththe16_2171.
  3-Oxopropanoate <=> Acetyl-CoA. 3-Oxopropanoate + CoA + NADP+ <=> Acetyl-CoA + CO2 + NADPH + H+ (R00706, EC 1.2.1.18). Catalysed by malonate-semialdehyde dehydrogenase (acetylating) / methylmalonate-semialdehyde dehydrogenase: Ththe16_2056, Ththe16_2171.
  Reduced FMN <=> FMN. Reduced FMN + NAD+ <=> FMN + NADH + H+ (R05705, EC 1.5.1.36). Catalysed by flavin reductase (NADH): Ththe16_0957.
  Acetoacetate <=> (R)-3-Hydroxybutanoate. (R)-3-Hydroxybutanoate + NAD+ <=> Acetoacetate + NADH + H+ (R01361, EC 1.1.1.30). Catalysed by 3-hydroxybutyrate dehydrogenase: Ththe16_0694.
  L-Serine <=> Pyruvate. L-Serine <=> Pyruvate + Ammonia (R00220, EC 4.3.1.17). Catalysed by L-serine dehydratase: Ththe16_0750, Ththe16_1041.
  CDP-3,6-dideoxy-D-glucose <=> CDP-3,6-dideoxy-D-mannose (R04266, EC 5.1.3.10). Catalysed by CDP-paratose 2-epimerase: Ththe16_0979.
  1D-myo-Inositol 3-phosphate <=> myo-Inositol. 1D-myo-Inositol 3-phosphate + H2O <=> myo-Inositol + Orthophosphate (R01187, EC 3.1.3.25). Catalysed by myo-inositol-1(or 4)-monophosphatase: Ththe16_0309.
  Sulfate <=> Adenylyl sulfate. ATP + Sulfate <=> Diphosphate + Adenylyl sulfate (R00529, EC 2.7.7.4). Catalysed by sulfate adenylyltransferase: Ththe16_0669.
  3'-Phosphoadenylyl sulfate <=> Sulfite. Thioredoxin + 3'-Phosphoadenylyl sulfate <=> Thioredoxin disulfide + Sulfite + Adenosine 3',5'-bisphosphate (R02021, EC 1.8.4.8). Catalysed by phosphoadenosine phosphosulfate reductase: Ththe16_0672.
  2-Oxo-2,3-dihydrofuran-5-acetate <=> 3-Oxoadipate. 2-Oxo-2,3-dihydrofuran-5-acetate + H2O <=> 3-Oxoadipate (R02991, EC 3.1.1.24). Catalysed by 3-oxoadipate enol-lactonase: Ththe16_0702.
  1-Acyl-sn-glycerol 3-phosphate <=> Phosphatidate. Phosphatidate + CoA <=> 1-Acyl-sn-glycerol 3-phosphate + Acyl-CoA (R02241, EC 2.3.1.51). Catalysed by 1-acyl-sn-glycerol-3-phosphate acyltransferase: Ththe16_1359.
  (S)-1-Pyrroline-5-carboxylate <=> L-Proline. L-Proline + NAD+ <=> (S)-1-Pyrroline-5-carboxylate + NADH + H+ (R01248, EC 1.5.1.2). Catalysed by pyrroline-5-carboxylate reductase: Ththe16_0857.
  Sedoheptulose 7-phosphate <=> D-glycero-alpha-D-manno-Heptose 7-phosphate (R09769, EC 5.3.1.28). Catalysed by D-sedoheptulose 7-phosphate isomerase: Ththe16_2358.
  alpha-D-Glucose 6-phosphate <=> D-Glucose 1-phosphate. D-Glucose 1-phosphate <=> alpha-D-Glucose 6-phosphate (R00959, EC 5.4.2.2). Catalysed by phosphoglucomutase: Ththe16_0024.
  Phosphatidate <=> CDP-diacylglycerol. CTP + Phosphatidate <=> Diphosphate + CDP-diacylglycerol (R01799, EC 2.7.7.41). Catalysed by phosphatidate cytidylyltransferase: Ththe16_0862.
  Fe-coproporphyrin III <=> Heme. Fe-coproporphyrin III + 2 S-Adenosyl-L-methionine <=> Heme + 2 CO2 + 2 5'-Deoxyadenosine + 2 L-Methionine (R12002, EC 1.3.98.6). Catalysed by AdoMet-dependent heme synthase: Ththe16_2227.
  L-Arogenate <=> L-Phenylalanine. L-Arogenate <=> L-Phenylalanine + H2O + CO2 (R00691, EC 4.2.1.51). Catalysed by prephenate dehydratase: Ththe16_1114.
  O-Acetyl-L-serine + Hydrogen sulfide <=> L-Cysteine. O-Acetyl-L-serine + Hydrogen sulfide <=> L-Cysteine + Acetate (R00897, EC 2.5.1.47). Catalysed by cysteine synthase: Ththe16_0030.
  Nitrate <=> Nitrite. Nitrate + Hydroquinone <=> Nitrite + Quinone + H2O (R09497, EC 1.7.5.1). Catalysed by nitrate reductase / nitrite oxidoreductase, alpha subunit: Ththe16_2208; nitrate reductase / nitrite oxidoreductase, beta subunit: Ththe16_2207; nitrate reductase gamma subunit: Ththe16_2205.
  UDP-N-acetyl-alpha-D-glucosamine <=> UDP-N-acetyl-D-mannosamine (R00420, EC 5.1.3.14). Catalysed by UDP-N-acetylglucosamine 2-epimerase (non-hydrolysing): Ththe16_1325.
  Hexadecanoic acid <=> Palmitoyl-CoA. ATP + Hexadecanoic acid + CoA <=> AMP + Palmitoyl-CoA + Diphosphate (R01280, EC 6.2.1.3). Catalysed by long-chain-fatty-acid---CoA ligase: Ththe16_0448, Ththe16_1441, Ththe16_1475.
  Ubiquinone + NADH + H+ => Ubiquinol + NAD+. Ubiquinone + NADH + H+ + 4 H+ <=> Ubiquinol + NAD+ + 4 H+ (R11945, EC 7.1.1.2). Catalysed by NADH-quinone oxidoreductase subunit A: Ththe16_0301; NADH-quinone oxidoreductase subunit B: Ththe16_0300; NADH-quinone oxidoreductase subunit C: Ththe16_0299; NADH-quinone oxidoreductase subunit D: Ththe16_0298; NADH-quinone oxidoreductase subunit E: Ththe16_0297; NADH-quinone oxidoreductase subunit F: Ththe16_0296; NADH-quinone oxidoreductase subunit G: Ththe16_0295; NADH-quinone oxidoreductase subunit H: Ththe16_0294; NADH-quinone oxidoreductase subunit I: Ththe16_0293; NADH-quinone oxidoreductase subunit J: Ththe16_0292; NADH-quinone oxidoreductase subunit K: Ththe16_0291; NADH-quinone oxidoreductase subunit L: Ththe16_0290; NADH-quinone oxidoreductase subunit M: Ththe16_0289; NADH-quinone oxidoreductase subunit N: Ththe16_0288.
  D-Ribose 5-phosphate <=> 5-Phospho-alpha-D-ribose 1-diphosphate. ATP + D-Ribose 5-phosphate <=> AMP + 5-Phospho-alpha-D-ribose 1-diphosphate (R01049, EC 2.7.6.1). Catalysed by ribose-phosphate pyrophosphokinase: Ththe16_1565, Ththe16_1657.
  Thiosulfate <=> Sulfate. Thiosulfate + 5 H2O + 8 Ferricytochrome c <=> 2 Sulfate + 8 Ferrocytochrome c + 10 H+ (R10151). Catalysed by L-cysteine S-thiosulfotransferase: soxA1 (Ththe16_1426), soxA2 (Ththe16_1430); L-cysteine S-thiosulfotransferase: Ththe16_1427, Ththe16_1429; S-sulfosulfanyl-L-cysteine sulfohydrolase: Ththe16_1428; sulfane dehydrogenase subunit SoxC: Ththe16_1422; sulfur-oxidizing protein SoxY: soxY (Ththe16_1432); sulfur-oxidizing protein SoxZ: Ththe16_1431; S-disulfanyl-L-cysteine oxidoreductase SoxD: Ththe16_1421.
  D-Ribose 5-phosphate + D-Glyceraldehyde 3-phosphate + L-Glutamine <=> Pyridoxal phosphate. D-Ribose 5-phosphate + D-Glyceraldehyde 3-phosphate + L-Glutamine <=> Pyridoxal phosphate + L-Glutamate + 3 H2O + Orthophosphate (R10089, EC 4.3.3.6). Catalysed by pyridoxal 5'-phosphate synthase pdxS subunit: Ththe16_0713; pyridoxal 5'-phosphate synthase pdxT subunit: Ththe16_0717.
  2-Oxoadipate <=> Glutaryl-CoA. 2-Oxoadipate + CoA + NAD+ <=> Glutaryl-CoA + CO2 + NADH + H+ (R01933, EC 1.2.1.-). Catalysed by dihydrolipoyl dehydrogenase: Ththe16_0098, Ththe16_0157; 2-oxoglutarate dehydrogenase E2 component (dihydrolipoamide succinyltransferase): Ththe16_0097.
  Malonyl-[acyl-carrier protein] + Hexadecanoyl-[acp] <=> 3-Oxostearoyl-[acp]. Hexadecanoyl-[acp] + Malonyl-[acyl-carrier protein] <=> 3-Oxostearoyl-[acp] + Acyl-carrier protein + CO2 (R07762, EC 2.3.1.179). Catalysed by 3-oxoacyl-[acyl-carrier-protein] synthase II: Ththe16_0412.
  3-Oxostearoyl-[acp] <=> (3R)-3-Hydroxyoctadecanoyl-[acyl-carrier protein]. 3-Oxostearoyl-[acp] + NADPH + H+ <=> (3R)-3-Hydroxyoctadecanoyl-[acyl-carrier protein] + NADP+ (R07763, EC 1.1.1.100). Catalysed by 3-oxoacyl-[acyl-carrier protein] reductase: Ththe16_0414, Ththe16_0461, Ththe16_0757.
  (3R)-3-Hydroxyoctadecanoyl-[acyl-carrier protein] <=> (2E)-Octadecenoyl-[acp]. (3R)-3-Hydroxyoctadecanoyl-[acyl-carrier protein] <=> (2E)-Octadecenoyl-[acp] + H2O (R07764, EC 2.3.1.-, 4.2.1.-). Catalysed by 3-hydroxyacyl-[acyl-carrier-protein] dehydratase: Ththe16_1832.
  (2E)-Octadecenoyl-[acp] <=> Octadecanoyl-[acyl-carrier protein]. (2E)-Octadecenoyl-[acp] + NADH + H+ <=> Octadecanoyl-[acyl-carrier protein] + NAD+ (R07765, EC 1.3.1.9). Catalysed by enoyl-[acyl-carrier protein] reductase I: Ththe16_0075.
  Retinol <=> Retinal. Retinol + NAD+ <=> Retinal + NADH + H+ (R02124, EC 1.1.1.1). Catalysed by alcohol dehydrogenase, propanol-preferring: Ththe16_0985.
  Links beta-Carotene and Zeaxanthin. beta-Carotene + 4 Reduced ferredoxin + 2 H+ + 2 Oxygen <=> Zeaxanthin + 4 Oxidized ferredoxin + 2 H2O (R09747, EC 1.14.15.24). Catalysed by beta-carotene 3-hydroxylase: Ththe16_2273.
  CoA <=> Acyl-carrier protein. CoA + Apo-[acyl-carrier protein] <=> Adenosine 3',5'-bisphosphate + Acyl-carrier protein (R01625, EC 2.7.8.7). Catalysed by holo-[acyl-carrier protein] synthase: Ththe16_1398.
  Acetoacetyl-CoA <=> (S)-3-Hydroxybutanoyl-CoA. (S)-3-Hydroxybutanoyl-CoA + NADP+ <=> Acetoacetyl-CoA + NADPH + H+ (R01976, EC 1.1.1.157). Catalysed by 3-hydroxybutyryl-CoA dehydrogenase: Ththe16_1276.
  3-Oxopropanoate <=> beta-Alanine. beta-Alanine + 2-Oxoglutarate <=> 3-Oxopropanoate + L-Glutamate (R00908, EC 2.6.1.19, 2.6.1.55). Catalysed by 4-aminobutyrate aminotransferase: Ththe16_0867; taurine---2-oxoglutarate transaminase: Ththe16_2172.
  Propanoyl-CoA <=> 2-Methylacetoacetyl-CoA. Propanoyl-CoA + Acetyl-CoA <=> CoA + 2-Methylacetoacetyl-CoA (R00927, EC 2.3.1.16). Catalysed by acetyl-CoA acyltransferase: Ththe16_0691, Ththe16_0892.
  Propanoyl-CoA <=> Enzyme N6-(S-propyldihydrolipoyl)lysine. Propanoyl-CoA + Enzyme N6-(dihydrolipoyl)lysine <=> CoA + Enzyme N6-(S-propyldihydrolipoyl)lysine (R10998, EC 2.3.1.168). Catalysed by 2-oxoisovalerate dehydrogenase E2 component (dihydrolipoyl transacylase): Ththe16_0158.
  L-Glutamate <=> L-Glutamine. L-Glutamine + H2O <=> L-Glutamate + Ammonia (R00256, EC 3.5.1.2, 6.3.5.5). Catalysed by carbamoyl-phosphate synthase large subunit: Ththe16_0618; carbamoyl-phosphate synthase small subunit: Ththe16_0104; phosphoribosylformylglycinamidine synthase subunit PurQ / glutaminase: Ththe16_1538.
  L-Glutamate <=> D-Glutamate (R00260, EC 5.1.1.3). Catalysed by glutamate racemase: Ththe16_1663.
  2-Oxoglutarate <=> L-Glutamate. 2 L-Glutamate + NADP+ <=> L-Glutamine + 2-Oxoglutarate + NADPH + H+ (R00114, EC 1.4.1.13). Catalysed by glutamate synthase (NADPH) large chain: Ththe16_1480.
  L-Glutamate <=> (S)-1-Pyrroline-5-carboxylate. (S)-1-Pyrroline-5-carboxylate + NAD+ + 2 H2O <=> L-Glutamate + NADH + H+ (R00707, EC 1.2.1.88). Catalysed by 1-pyrroline-5-carboxylate dehydrogenase: Ththe16_1596.
  2-Oxoglutarate <=> L-Glutamate. L-Glutamate + NAD+ + H2O <=> 2-Oxoglutarate + Ammonia + NADH + H+ (R00243, EC 1.4.1.3). Catalysed by glutamate dehydrogenase (NAD(P)+): Ththe16_1594, Ththe16_1595.
  (4R)-4-Hydroxy-2-oxoglutarate <=> L-erythro-4-Hydroxyglutamate. L-erythro-4-Hydroxyglutamate + 2-Oxoglutarate <=> (4R)-4-Hydroxy-2-oxoglutarate + L-Glutamate (R05052, EC 2.6.1.1). Catalysed by aspartate aminotransferase: Ththe16_0341.
  L-erythro-4-Hydroxyglutamate <=> L-1-Pyrroline-3-hydroxy-5-carboxylate. L-1-Pyrroline-3-hydroxy-5-carboxylate + NAD+ + 2 H2O <=> L-erythro-4-Hydroxyglutamate + NADH + H+ (R04444, EC 1.2.1.88). Catalysed by 1-pyrroline-5-carboxylate dehydrogenase: Ththe16_1596.
  L-erythro-4-Hydroxyglutamate <=> L-1-Pyrroline-3-hydroxy-5-carboxylate. L-1-Pyrroline-3-hydroxy-5-carboxylate + NADP+ + 2 H2O <=> L-erythro-4-Hydroxyglutamate + NADPH + H+ (R04445, EC 1.2.1.88). Catalysed by 1-pyrroline-5-carboxylate dehydrogenase: Ththe16_1596.
  L-erythro-4-Hydroxyglutamate <=> L-4-Hydroxyglutamate semialdehyde. L-erythro-4-Hydroxyglutamate + NADH + H+ <=> L-4-Hydroxyglutamate semialdehyde + NAD+ + H2O (R05051, EC 1.2.1.88). Catalysed by 1-pyrroline-5-carboxylate dehydrogenase: Ththe16_1596.
  Glyoxylate <=> Glycolate. Glycolate + Acceptor <=> Glyoxylate + Reduced acceptor (R00476, EC 1.1.99.14). Catalysed by glycolate dehydrogenase FAD-linked subunit: Ththe16_0504, Ththe16_0802; glycolate dehydrogenase FAD-binding subunit: Ththe16_0503; glycolate dehydrogenase iron-sulfur subunit: Ththe16_0502.
  L-Serine + Glyoxylate <=> Glycine + Hydroxypyruvate. L-Serine + Pyruvate <=> Hydroxypyruvate + L-Alanine (R00585, EC 2.6.1.51). Catalysed by alanine-glyoxylate transaminase / serine-glyoxylate transaminase / serine-pyruvate transaminase: Ththe16_0216.
  Glycine <=> L-2-Amino-3-oxobutanoic acid. Acetyl-CoA + Glycine <=> CoA + L-2-Amino-3-oxobutanoic acid (R00371, EC 2.3.1.29). Catalysed by glycine C-acetyltransferase: Ththe16_1603.
  Glycine <=> L-Threonine. L-Threonine <=> Glycine + Acetaldehyde (R00751, EC 4.1.2.48). Catalysed by threonine aldolase: Ththe16_0760.
  L-Threonine <=> L-2-Amino-3-oxobutanoic acid. L-Threonine + NAD+ <=> L-2-Amino-3-oxobutanoic acid + NADH + H+ (R01465, EC 1.1.1.103). Catalysed by threonine 3-dehydrogenase: Ththe16_0571.
  Ammonia <=> Hydroxylamine. Ammonia + NAD+ + H2O <=> Hydroxylamine + NADH + H+ (R00143, EC 1.7.99.1). Catalysed by nitrite reductase (NO-forming) / hydroxylamine reductase: Ththe16_2228.
  (S)-Lactate <=> Acetate. (S)-Lactate + Oxygen <=> Acetate + CO2 + H2O (R00319, EC 1.13.12.4). Catalysed by lactate 2-monooxygenase: Ththe16_0143.
  Acetate <=> Acetyl adenylate. ATP + Acetate <=> Diphosphate + Acetyl adenylate (R00316, EC 6.2.1.1). Catalysed by acetyl-CoA synthetase: Ththe16_1263, Ththe16_1264, Ththe16_1297.
  Acetyl adenylate <=> Acetyl-CoA. Acetyl adenylate + CoA <=> AMP + Acetyl-CoA (R00236, EC 6.2.1.1). Catalysed by acetyl-CoA synthetase: Ththe16_1263, Ththe16_1264, Ththe16_1297.
  Acetyl phosphate <=> Acetate. Acetyl phosphate + H2O <=> Acetate + Orthophosphate (R00317, EC 3.6.1.7). Catalysed by acylphosphatase: Ththe16_0569.
  Pyruvate <=> (S)-Lactate. (S)-Lactate + NAD+ <=> Pyruvate + NADH + H+ (R00703, EC 1.1.1.27). Catalysed by L-lactate dehydrogenase: Ththe16_1122.
  Pyruvate <=> L-Cysteine. L-Cysteine + H2O <=> Hydrogen sulfide + Pyruvate + Ammonia (R00782, EC 4.4.1.13). Catalysed by cysteine-S-conjugate beta-lyase: Ththe16_1640.
  L-Cystine <=> Thiocysteine. L-Cystine + H2O <=> Pyruvate + Ammonia + Thiocysteine (R02408, EC 4.4.1.13). Catalysed by cysteine-S-conjugate beta-lyase: Ththe16_1640.
  L-Cysteate <=> 3-Sulfopyruvate. L-Cysteate + 2-Oxoglutarate <=> 3-Sulfopyruvate + L-Glutamate (R02433, EC 2.6.1.1). Catalysed by aspartate aminotransferase: Ththe16_0341.
  D-Alanine <=> D-Alanyl-D-alanine. ATP + 2 D-Alanine <=> ADP + Orthophosphate + D-Alanyl-D-alanine (R01150, EC 6.3.2.4). Catalysed by D-alanine-D-alanine ligase: Ththe16_1607.
  Pyruvate <=> Mercaptopyruvate. Mercaptopyruvate + Thioredoxin <=> Hydrogen sulfide + Pyruvate + Thioredoxin disulfide (R03105, EC 2.8.1.2). Catalysed by thiosulfate/3-mercaptopyruvate sulfurtransferase: Ththe16_1040, Ththe16_1642.
  3-Sulfinylpyruvate <=> 3-Sulfino-L-alanine. 3-Sulfino-L-alanine + 2-Oxoglutarate <=> 3-Sulfinylpyruvate + L-Glutamate (R02619, EC 2.6.1.1). Catalysed by aspartate aminotransferase: Ththe16_0341.
  L-Cysteine + [Enzyme]-cysteine <=> [Enzyme]-S-sulfanylcysteine. [Enzyme]-cysteine + L-Cysteine <=> [Enzyme]-S-sulfanylcysteine + L-Alanine (R07460, EC 2.8.1.7). Catalysed by cysteine desulfurase: Ththe16_0456.
  Taurine <=> Sulfoacetaldehyde. Taurine + 2-Oxoglutarate <=> Sulfoacetaldehyde + L-Glutamate (R01684, EC 2.6.1.55). Catalysed by taurine---2-oxoglutarate transaminase: Ththe16_2172.
